Reactions with no subsystem in Celeribacter indicus (part 1 of 2)
Subsystem of KBase model GCF_000819565.1, a genome-scale metabolic model of Celeribacter indicus. It holds 210 reactions and 225 genes.

1. FACOAL160(ISO) (rxn05250_c0), EC 6.2.1.3
   ATP + CoA + fa6 → PPi + AMP + fa6coa  (cytosol)
   Genes: P73_RS22585 and P73_RS01715 and P73_RS22445 and P73_RS04685

2. isohexadecanoyl-1-acylglycerol-3-phosphate O-acyltransferase (rxn10219_c0), EC 2.3.1.51
   fa6coa + 1-isohexadecanoyl-sn-glycerol 3-phosphate → CoA + H+ + 1,2-diisohexadecanoyl-sn-glycerol 3-phosphate  (cytosol)
   Genes: P73_RS11680

3. isohexadecanoyl-phosphatidate cytidylyltransferase (rxn10225_c0), EC 2.7.7.41
   CTP + 1,2-diisohexadecanoyl-sn-glycerol 3-phosphate ⇌ PPi + H+ + CDP-1,2-diisohexadecanoylglycerol  (cytosol)
   Genes: P73_RS13210

4. isohexadecanoyl-CDPdiacylglycerol:sn-glycerol-3-phosphate 3-phosphatidyltransferase (rxn10264_c0), EC 2.7.8.5
   Glycerol-3-phosphate + CDP-1,2-diisohexadecanoylglycerol ⇌ CMP + Diisohexadecanoylphosphatidylglycerophosphate  (cytosol)
   Genes: P73_RS21640

5. isohexadecanoyl-Phosphatidylglycerophosphate phosphohydrolase (rxn10270_c0), EC 3.1.3.27
   H2O + Diisohexadecanoylphosphatidylglycerophosphate → Phosphate + H+ + Diisohexadecanoylphosphatidylglycerol  (cytosol)
   Genes: P73_RS11305

6. isohexadecanoyl-Diacylglycerol kinase (rxn10258_c0), EC 2.7.1.107
   ATP + 1,2-Diisohexadecanoyl-sn-glycerol ⇌ ADP + 1,2-diisohexadecanoyl-sn-glycerol 3-phosphate  (cytosol)
   Genes: P73_RS18580

7. isohexadecanoyl-glycerol-3-phosphate O-acyltransferase (rxn10210_c0), EC 2.3.1.15
   Glycerol-3-phosphate + fa6coa → CoA + 1-isohexadecanoyl-sn-glycerol 3-phosphate  (cytosol)
   Genes: P73_RS21585 and P73_RS13510

8. 14-methyl-pentadecanoyl-ACP:[acyl-carrier-protein] transferase (rxn05456_c0), EC 2.3.1.0
   CoA + 2 H+ + 14-methyl-pentadecanoyl-ACP ⇌ fa6coa + ACP  (cytosol)
   Genes: P73_RS08495

9. [Acyl-carrier-protein] acetyltransferase (rxn05457_c0)
   CoA + Myristoyl-ACP ⇌ Myristoyl-CoA + ACP  (cytosol)
   Genes: P73_RS08495

10. myristoyl-glycerol-3-phosphate O-acyltransferase (rxn10203_c0), EC 2.3.1.15
   Glycerol-3-phosphate + Myristoyl-CoA → CoA + 1-tetradecanoyl-sn-glycerol 3-phosphate  (cytosol)
   Genes: P73_RS21585 and P73_RS13510

11. myristoyl-1-acylglycerol-3-phosphate O-acyltransferase (rxn10212_c0), EC 2.3.1.51
   H+ + Myristoyl-CoA + 1-tetradecanoyl-sn-glycerol 3-phosphate → CoA + 1,2-ditetradecanoyl-sn-glycerol 3-phosphate  (cytosol)
   Genes: P73_RS11680

12. stearyl-ACP:[acyl-carrier-protein] transferase (rxn05459_c0), EC 2.3.1.3
   CoA + H+ + Octodecanoyl-ACP ⇌ strcoa + ACP  (cytosol)
   Genes: P73_RS08495

13. stearoyl-1-acylglycerol-3-phosphate O-acyltransferase (rxn10213_c0), EC 2.3.1.51
   H+ + strcoa + 1-octadecanoyl-sn-glycerol 3-phosphate → CoA + 1,2-dioctadecanoyl-sn-glycerol 3-phosphate  (cytosol)
   Genes: P73_RS11680

14. 13-methyl-tetra-decanoyl-ACP:[acyl-carrier-protein] transferase (rxn05453_c0), EC 2.3.1.0
   CoA + 2 H+ + 13-methyl-tetra-decanoyl-ACP ⇌ fa3coa + ACP  (cytosol)
   Genes: P73_RS08495

15. isopentadecanoyl-glycerol-3-phosphate O-acyltransferase (rxn10208_c0), EC 2.3.1.15
   Glycerol-3-phosphate + fa3coa → CoA + 1-isopentadecanoyl-sn-glycerol 3-phosphate  (cytosol)
   Genes: P73_RS21585 and P73_RS13510

16. isopentadecanoyl-1-acylglycerol-3-phosphate O-acyltransferase (rxn10217_c0), EC 2.3.1.51
   fa3coa + 1-isopentadecanoyl-sn-glycerol 3-phosphate → CoA + H+ + 1,2-diisopentadecanoyl-sn-glycerol 3-phosphate  (cytosol)
   Genes: P73_RS11680

17. isopentadecanoyl-Diacylglycerol kinase (rxn10256_c0), EC 2.7.1.107
   ATP + 1,2-Diisopentadecanoyl-sn-glycerol ⇌ ADP + 1,2-diisopentadecanoyl-sn-glycerol 3-phosphate  (cytosol)
   Genes: P73_RS18580

18. isopentadecanoyl-phosphatidate cytidylyltransferase (rxn10223_c0), EC 2.7.7.41
   CTP + 1,2-diisopentadecanoyl-sn-glycerol 3-phosphate ⇌ PPi + H+ + CDP-1,2-diisopentadecanoylglycerol  (cytosol)
   Genes: P73_RS13210

19. isopentadecanoyl-CDPdiacylglycerol:sn-glycerol-3-phosphate 3-phosphatidyltransferase (rxn10262_c0), EC 2.7.8.5
   Glycerol-3-phosphate + CDP-1,2-diisopentadecanoylglycerol ⇌ CMP + Diisopentadecanoylphosphatidylglycerophosphate  (cytosol)
   Genes: P73_RS21640

20. isopentadecanoyl-Phosphatidylglycerophosphate phosphohydrolase (rxn10268_c0), EC 3.1.3.27
   H2O + Diisopentadecanoylphosphatidylglycerophosphate → Phosphate + H+ + Diisopentadecanoylphosphatidylglycerol  (cytosol)
   Genes: P73_RS11305

21. 2-methylbutanoyl-CoA:[acyl-carrier-protein] transferase (rxn05358_c0), EC 2.3.1.0
   2-Methylbutyryl-CoA + ACP ⇌ CoA + H+ + 2-methylbutyryl-ACP  (cytosol)
   Genes: P73_RS08495

22. 4-methyl-3-oxo-hexanoyl-ACP:malonyl-[acyl-carrier-protein] C-acyltransferase (decarboxylating) (rxn05359_c0), EC 2.3.1.0
   Malonyl-acyl-carrierprotein- + 2-methylbutyryl-ACP → CO2 + ACP + 4-methyl-3-oxo-hexanoyl-ACP  (cytosol)
   Genes: P73_RS13515 and P73_RS08510 and P73_RS04690

23. 2-methylpropionyl-CoA:[acyl-carrier-protein] transferase (rxn05408_c0), EC 2.3.1.0
   Isobutyryl-CoA + ACP ⇌ CoA + H+ + isobutyryl-ACP  (cytosol)
   Genes: P73_RS08495

24. 2-methylpropionyl-ACP:malonyl-[acyl-carrier-protein] C-acyltransferase (decarboxylating) (rxn05409_c0), EC 2.3.1.0
   Malonyl-acyl-carrierprotein- + isobutyryl-ACP → CO2 + ACP + 4-methyl-3-oxo-pentanoyl-ACP  (cytosol)
   Genes: P73_RS13515 and P73_RS08510 and P73_RS04690

25. 14-methyl-hexa-decanoyl-ACP:[acyl-carrier-protein] transferase (rxn05452_c0), EC 2.3.1.0
   CoA + 2 H+ + 14-methyl-hexa-decanoyl-ACP ⇌ fa12coa + ACP  (cytosol)
   Genes: P73_RS08495

26. anteisoheptadecanoyl-1-acylglycerol-3-phosphate O-acyltransferase (rxn10215_c0), EC 2.3.1.51
   fa12coa + 1-anteisoheptadecanoyl-sn-glycerol 3-phosphate → CoA + H+ + 1,2-dianteisoheptadecanoyl-sn-glycerol 3-phosphate  (cytosol)
   Genes: P73_RS11680

27. anteisoheptadecanoyl-Diacylglycerol kinase (rxn10254_c0), EC 2.7.1.107
   ATP + 1,2-Dianteisoheptadecanoyl-sn-glycerol ⇌ ADP + 1,2-dianteisoheptadecanoyl-sn-glycerol 3-phosphate  (cytosol)
   Genes: P73_RS18580

28. anteisoheptadecanoyl-phosphatidate cytidylyltransferase (rxn10221_c0), EC 2.7.7.41
   CTP + 1,2-dianteisoheptadecanoyl-sn-glycerol 3-phosphate ⇌ PPi + H+ + CDP-1,2-dianteisoheptadecanoylglycerol  (cytosol)
   Genes: P73_RS13210

29. anteisoheptadecanoyl-CDPdiacylglycerol:sn-glycerol-3-phosphate 3-phosphatidyltransferase (rxn10260_c0), EC 2.7.8.5
   Glycerol-3-phosphate + CDP-1,2-dianteisoheptadecanoylglycerol ⇌ CMP + Dianteisoheptadecanoylphosphatidylglycerophosphate  (cytosol)
   Genes: P73_RS21640

30. anteisoheptadecanoyl-Phosphatidylglycerophosphate phosphohydrolase (rxn10266_c0), EC 3.1.3.27
   H2O + Dianteisoheptadecanoylphosphatidylglycerophosphate → Phosphate + H+ + Dianteisoheptadecanoylphosphatidylglycerol  (cytosol)
   Genes: P73_RS11305

31. anteisoheptadecanoyl-cardiolipin synthase (rxn10338_c0)
   2 Dianteisoheptadecanoylphosphatidylglycerol → Glycerol + Anteisoheptadecanoylcardiolipin (B. subtilis)  (cytosol)

32. GramNegativeBiomass auto biomass (bio1_biomass)
   35.5403 H2O + 40.1102 ATP + 0.00309647 NAD + 0.00309647 NADP + 0.00309647 CoA + 0.00309647 FAD + 0.00309647 Pyridoxal phosphate + 0.00309647 S-Adenosyl-L-methionine + 0.219088 L-Glutamate + 0.00309647 Heme + 0.00309647 Mn2+ + 0.50987 Glycine + 0.00309647 Zn2+ + 0.427934 L-Alanine + 0.135407 GTP + 0.285438 L-Lysine + 0.200831 L-Aspartate + 0.00309647 GSH + 0.00309647 Sulfate + 0.246697 L-Arginine + 0.0841036 CTP + 0.219088 L-Glutamine + 0.179456 L-Serine + 0.00309647 TPP + 0.00309647 Cu2+ + 0.127801 L-Methionine + 0.0908319 UTP + 0.00309647 Ca2+ + 0.0472019 L-Tryptophan + 0.154519 L-Phenylalanine + 0.120677 L-Tyrosine + 0.0761465 L-Cysteine + 0.00309647 Tetrahydrofolate + 0.00309647 Cl- + 0.375389 L-Leucine + 0.0109884 dATP + 0.00309647 Putrescine + 0.0792636 L-Histidine + 0.184355 L-Proline + 0.200831 L-Asparagine + 0.00309647 Co2+ + 0.352233 L-Valine + 0.211073 L-Threonine + 0.00309647 Calomide + 0.00309647 10-Formyltetrahydrofolate + 0.00309647 K+ + 0.00309647 Riboflavin + 0.0210477 dGTP + 0.00309647 Mg + 0.00309647 Spermidine + 0.241799 L-Isoleucine + 0.00309647 5-Methyltetrahydrofolate + 0.0210477 dCTP + 0.0109884 TTP + 0.00309647 Siroheme + 0.0250106 Bactoprenyl diphosphate + 0.00309647 Fe2+ + 0.00309647 fe3 + 0.00309647 ACP + 0.00309647 2-Demethylmenaquinone 8 + 0.0250106 core oligosaccharide lipid A + 0.00309647 Menaquinone 8 + 0.010648 phosphatidylethanolamine dioctadecanoyl + 0.010648 Phosphatidylglycerol dioctadecanoyl + 0.00309647 Ubiquinone-8 + 0.0250106 Peptidoglycan polymer (n subunits) + 0.010648 Diisoheptadecanoylphosphatidylethanolamine + 0.010648 Dianteisoheptadecanoylphosphatidylethanolamine + 0.010648 Diisoheptadecanoylphosphatidylglycerol + 0.010648 Dianteisoheptadecanoylphosphatidylglycerol + 0.010648 Stearoylcardiolipin (B. subtilis) + 0.010648 Isoheptadecanoylcardiolipin (B. subtilis) + 0.010648 Anteisoheptadecanoylcardiolipin (B. subtilis) + Protein biosynthesis + DNA replication + RNA transcription → 40 ADP + 39.9969 Phosphate + 0.48459 PPi + 40 H+ + 0.00309647 Dimethylbenzimidazole + 0.00309647 Cobinamide + Biomass + 0.00309647 apo-ACP + 0.0250106 Peptidoglycan polymer (n-1 subunits)  (cytosol)

33. Peptidoglycan subunit synthesis (rxn10199_c0)
   Undecaprenyl-diphospho-N-acetylmuramoyl--N-acetylglucosamine-L-ala-D-glu-meso-2-6-diaminopimeloyl-D-ala-D-ala + Peptidoglycan polymer (n-1 subunits) ⇌ Bactoprenyl diphosphate + Peptidoglycan polymer (n subunits)  (cytosol)
   Genes: P73_RS02885

34. anteisoheptadecanoyl-CDPdiacylglycerol-serine O-phosphatidyltransferase (rxn10227_c0), EC 2.7.8.8
   L-Serine + CDP-1,2-dianteisoheptadecanoylglycerol → CMP + 2 H+ + Dianteisoheptadecanoylphosphatidylserine  (cytosol)

35. anteisoheptadecanoyl-phosphatidylserine decarboxylase (rxn10233_c0), EC 4.1.1.65
   2 H+ + Dianteisoheptadecanoylphosphatidylserine → CO2 + Dianteisoheptadecanoylphosphatidylethanolamine  (cytosol)

36. anteisoheptadecanoyl-glycerol-3-phosphate O-acyltransferase (rxn10206_c0), EC 2.3.1.15
   Glycerol-3-phosphate + fa12coa → CoA + 1-anteisoheptadecanoyl-sn-glycerol 3-phosphate  (cytosol)
   Genes: P73_RS21585 and P73_RS13510

37. 12-methyl-tetra-decanoyl-ACP:[acyl-carrier-protein] transferase (rxn05451_c0), EC 2.3.1.0
   CoA + 2 H+ + 12-methyl-tetra-decanoyl-ACP ⇌ fa4coa + ACP  (cytosol)
   Genes: P73_RS08495

38. anteisopentadecanoyl-glycerol-3-phosphate O-acyltransferase (rxn10209_c0), EC 2.3.1.15
   Glycerol-3-phosphate + fa4coa → CoA + 1-anteisopentadecanoyl-sn-glycerol 3-phosphate  (cytosol)
   Genes: P73_RS21585 and P73_RS13510

39. anteisopentadecanoyl-1-acylglycerol-3-phosphate O-acyltransferase (rxn10218_c0), EC 2.3.1.51
   fa4coa + 1-anteisopentadecanoyl-sn-glycerol 3-phosphate → CoA + H+ + 1,2-dianteisopentadecanoyl-sn-glycerol 3-phosphate  (cytosol)
   Genes: P73_RS11680

40. anteisopentadecanoyl-phosphatidate cytidylyltransferase (rxn10224_c0), EC 2.7.7.41
   CTP + 1,2-dianteisopentadecanoyl-sn-glycerol 3-phosphate ⇌ PPi + H+ + CDP-1,2-dianteisopentadecanoylglycerol  (cytosol)
   Genes: P73_RS13210

41. anteisopentadecanoyl-CDPdiacylglycerol:sn-glycerol-3-phosphate 3-phosphatidyltransferase (rxn10263_c0), EC 2.7.8.5
   Glycerol-3-phosphate + CDP-1,2-dianteisopentadecanoylglycerol ⇌ CMP + Dianteisopentadecanoylphosphatidylglycerophosphate  (cytosol)
   Genes: P73_RS21640

42. anteisopentadecanoyl-Phosphatidylglycerophosphate phosphohydrolase (rxn10269_c0), EC 3.1.3.27
   H2O + Dianteisopentadecanoylphosphatidylglycerophosphate → Phosphate + H+ + Dianteisopentadecanoylphosphatidylglycerol  (cytosol)
   Genes: P73_RS11305

43. anteisopentadecanoyl-Diacylglycerol kinase (rxn10257_c0), EC 2.7.1.107
   ATP + 1,2-Dianteisopentadecanoyl-sn-glycerol ⇌ ADP + 1,2-dianteisopentadecanoyl-sn-glycerol 3-phosphate  (cytosol)
   Genes: P73_RS18580

44. 12-methyl-tridecanoyl-ACP:[acyl-carrier-protein] transferase (rxn05455_c0), EC 2.3.1.0
   CoA + 2 H+ + 12-methyl-tridecanoyl-ACP ⇌ fa1coa + ACP  (cytosol)
   Genes: P73_RS08495

45. isotetradecanoyl-1-acylglycerol-3-phosphate O-acyltransferase (rxn10216_c0), EC 2.3.1.51
   fa1coa + 1-isotetradecanoyl-sn-glycerol 3-phosphate → CoA + H+ + 1,2-diisotetradecanoyl-sn-glycerol 3-phosphate  (cytosol)
   Genes: P73_RS11680

46. isotetradecanoyl-phosphatidate cytidylyltransferase (rxn10222_c0), EC 2.7.7.41
   CTP + 1,2-diisotetradecanoyl-sn-glycerol 3-phosphate ⇌ PPi + H+ + CDP-1,2-diisotetradecanoylglycerol  (cytosol)
   Genes: P73_RS13210

47. isotetradecanoyl-CDPdiacylglycerol:sn-glycerol-3-phosphate 3-phosphatidyltransferase (rxn10261_c0), EC 2.7.8.5
   Glycerol-3-phosphate + CDP-1,2-diisotetradecanoylglycerol ⇌ CMP + Diisotetradecanoylphosphatidylglycerophosphate  (cytosol)
   Genes: P73_RS21640

48. isotetradecanoyl-Phosphatidylglycerophosphate phosphohydrolase (rxn10267_c0), EC 3.1.3.27
   H2O + Diisotetradecanoylphosphatidylglycerophosphate → Phosphate + H+ + Diisotetradecanoylphosphatidylglycerol  (cytosol)
   Genes: P73_RS11305

49. isotetradecanoyl-Diacylglycerol kinase (rxn10255_c0), EC 2.7.1.107
   ATP + 1,2-Diisotetradecanoyl-sn-glycerol ⇌ ADP + 1,2-diisotetradecanoyl-sn-glycerol 3-phosphate  (cytosol)
   Genes: P73_RS18580

50. isotetradecanoyl-glycerol-3-phosphate O-acyltransferase (rxn10207_c0), EC 2.3.1.15
   Glycerol-3-phosphate + fa1coa → CoA + 1-isotetradecanoyl-sn-glycerol 3-phosphate  (cytosol)
   Genes: P73_RS21585 and P73_RS13510

51. 15-methyl-hexa-decanoyl-ACP:[acyl-carrier-protein] transferase (rxn05454_c0), EC 2.3.1.0
   CoA + 2 H+ + 15-methyl-hexa-decanoyl-ACP ⇌ fa11coa + ACP  (cytosol)
   Genes: P73_RS08495

52. isoheptadecanoyl-glycerol-3-phosphate O-acyltransferase (rxn10205_c0), EC 2.3.1.15
   Glycerol-3-phosphate + fa11coa → CoA + 1-isoheptadecanoyl-sn-glycerol 3-phosphate  (cytosol)
   Genes: P73_RS21585 and P73_RS13510

53. isoheptadecanoyl-1-acylglycerol-3-phosphate O-acyltransferase (rxn10214_c0), EC 2.3.1.51
   fa11coa + 1-isoheptadecanoyl-sn-glycerol 3-phosphate → CoA + H+ + 1,2-diisoheptadecanoyl-sn-glycerol 3-phosphate  (cytosol)
   Genes: P73_RS11680

54. isoheptadecanoyl-Diacylglycerol kinase (rxn10253_c0), EC 2.7.1.107
   ATP + 1,2-Diisoheptadecanoyl-sn-glycerol ⇌ ADP + 1,2-diisoheptadecanoyl-sn-glycerol 3-phosphate  (cytosol)
   Genes: P73_RS18580

55. isoheptadecanoyl-phosphatidate cytidylyltransferase (rxn10220_c0), EC 2.7.7.41
   CTP + 1,2-diisoheptadecanoyl-sn-glycerol 3-phosphate ⇌ PPi + H+ + CDP-1,2-diisoheptadecanoylglycerol  (cytosol)
   Genes: P73_RS13210

56. isoheptadecanoyl-CDPdiacylglycerol:sn-glycerol-3-phosphate 3-phosphatidyltransferase (rxn10259_c0), EC 2.7.8.5
   Glycerol-3-phosphate + CDP-1,2-diisoheptadecanoylglycerol ⇌ CMP + Diisoheptadecanoylphosphatidylglycerophosphate  (cytosol)
   Genes: P73_RS21640

57. isoheptadecanoyl-Phosphatidylglycerophosphate phosphohydrolase (rxn10265_c0), EC 3.1.3.27
   H2O + Diisoheptadecanoylphosphatidylglycerophosphate → Phosphate + H+ + Diisoheptadecanoylphosphatidylglycerol  (cytosol)
   Genes: P73_RS11305

58. isoheptadecanoyl-cardiolipin synthase (rxn10337_c0)
   2 Diisoheptadecanoylphosphatidylglycerol → Glycerol + Isoheptadecanoylcardiolipin (B. subtilis)  (cytosol)

59. isoheptadecanoyl-CDPdiacylglycerol-serine O-phosphatidyltransferase (rxn10226_c0), EC 2.7.8.8
   L-Serine + CDP-1,2-diisoheptadecanoylglycerol → CMP + 2 H+ + Diisoheptadecanoylphosphatidylserine  (cytosol)

60. isoheptadecanoyl-phosphatidylserine decarboxylase (rxn10232_c0), EC 4.1.1.65
   2 H+ + Diisoheptadecanoylphosphatidylserine → CO2 + Diisoheptadecanoylphosphatidylethanolamine  (cytosol)

61. 3-methylbutanoyl-CoA:[acyl-carrier-protein] transferase (rxn05383_c0), EC 2.3.1.0
   Isovaleryl-CoA + ACP ⇌ CoA + H+ + isovaleryl-ACP  (cytosol)
   Genes: P73_RS08495

62. 3-methylbutanoyl-ACP:malonyl-[acyl-carrier-protein] C-acyltransferase (decarboxylating) (rxn05384_c0), EC 2.3.1.0
   Malonyl-acyl-carrierprotein- + isovaleryl-ACP → CO2 + ACP + 5-methyl-3-oxo-hexanoyl-ACP  (cytosol)
   Genes: P73_RS13515 and P73_RS08510 and P73_RS04690

63. 5-methyl-3-oxo-hexanoyl-ACP:NADP+ oxidoreductase (rxn05385_c0), EC 1.1.1.0
   NADPH + H+ + 5-methyl-3-oxo-hexanoyl-ACP ⇌ NADP + 5-methyl-3-hydroxy-hexanoyl-ACP  (cytosol)
   Genes: P73_RS22660 and P73_RS20705 and P73_RS01135 and P73_RS20430 and P73_RS10370 and P73_RS22435 and P73_RS22575 and P73_RS08500 and P73_RS15775 and P73_RS05625 and P73_RS22330 and P73_RS10895 and P73_RS14460 and P73_RS05650 and P73_RS15770 and P73_RS22020 and P73_RS10250

64. 5-methyl-3-hydroxy-hexanoyl-ACP hydro-lyase (rxn05386_c0), EC 4.2.1.0
   5-methyl-3-hydroxy-hexanoyl-ACP → H2O + 5-methyl-trans-hex-2-enoyl-ACP  (cytosol)

65. 5-methyl-trans-hex-2-enoyl-ACP:NAD+ oxidoreductase (A-specific) (rxn05439_c0), EC 1.3.1.0
   NADH + H+ + 5-methyl-trans-hex-2-enoyl-ACP → NAD + 5-methyl-hexanoyl-ACP  (cytosol)
   Genes: P73_RS06620 and P73_RS15075

66. 5-methyl-hexanoyl-ACP:malonyl-[acyl-carrier-protein] C-acyltransferase (decarboxylating) (rxn05388_c0), EC 2.3.1.0
   Malonyl-acyl-carrierprotein- + 5-methyl-hexanoyl-ACP → CO2 + ACP + 7-methyl-3-oxo-octanoyl-ACP  (cytosol)
   Genes: P73_RS13515 and P73_RS08510 and P73_RS04690

67. 7-methyl-3-oxo-octanoyl-ACP:NADP+ oxidoreductase (rxn05389_c0), EC 1.1.1.0
   NADPH + H+ + 7-methyl-3-oxo-octanoyl-ACP ⇌ NADP + 7-methyl-3-hydroxy-octanoyl-ACP  (cytosol)
   Genes: P73_RS22660 and P73_RS20430 and P73_RS22435 and P73_RS22575 and P73_RS10370 and P73_RS20705 and P73_RS01135 and P73_RS08500 and P73_RS15775 and P73_RS22330 and P73_RS05625 and P73_RS05650 and P73_RS14460 and P73_RS10895 and P73_RS15770 and P73_RS22020 and P73_RS10250

68. 7-methyl-3-hydroxy-octanoyl-ACP hydro-lyase (rxn05390_c0), EC 4.2.1.0
   7-methyl-3-hydroxy-octanoyl-ACP → H2O + 7-methyl-trans-oct-2-enoyl-ACP  (cytosol)

69. 7-methyl-trans-oct-2-enoyl-ACP:NAD+ oxidoreductase (A-specific) (rxn05440_c0), EC 1.3.1.0
   NADH + H+ + 7-methyl-trans-oct-2-enoyl-ACP → NAD + 7-methyl-octanoyl-ACP  (cytosol)
   Genes: P73_RS06620 and P73_RS15075

70. 7-methyl-octanoyl-ACP:malonyl-[acyl-carrier-protein] C-acyltransferase (decarboxylating) (rxn05392_c0), EC 2.3.1.0
   Malonyl-acyl-carrierprotein- + 7-methyl-octanoyl-ACP → CO2 + ACP + 9-methyl-3-oxo-decanoyl-ACP  (cytosol)
   Genes: P73_RS13515 and P73_RS08510 and P73_RS04690

71. 9-methyl-3-oxo-decanoyl-ACP:NADP+ oxidoreductase (rxn05393_c0), EC 1.1.1.0
   NADPH + H+ + 9-methyl-3-oxo-decanoyl-ACP ⇌ NADP + 9-methyl-3-hydroxy-decanoyl-ACP  (cytosol)
   Genes: P73_RS01135 and P73_RS20705 and P73_RS22660 and P73_RS22435 and P73_RS10370 and P73_RS20430 and P73_RS22575 and P73_RS08500 and P73_RS15775 and P73_RS05625 and P73_RS22330 and P73_RS10895 and P73_RS14460 and P73_RS05650 and P73_RS15770 and P73_RS22020 and P73_RS10250

72. 9-methyl-3-hydroxy-decanoyl-ACP hydro-lyase (rxn05394_c0), EC 4.2.1.0
   9-methyl-3-hydroxy-decanoyl-ACP → H2O + 9-methyl-trans-dec-2-enoyl-ACP  (cytosol)

73. 9-methyl-trans-dec-2-enoyl-ACP:NAD+ oxidoreductase (A-specific) (rxn05441_c0), EC 1.3.1.0
   NADH + H+ + 9-methyl-trans-dec-2-enoyl-ACP → NAD + 9-methyl-decanoyl-ACP  (cytosol)
   Genes: P73_RS06620 and P73_RS15075

74. 9-methyl-decanoyl-ACP:malonyl-[acyl-carrier-protein] C-acyltransferase (decarboxylating) (rxn05396_c0), EC 2.3.1.0
   Malonyl-acyl-carrierprotein- + 9-methyl-decanoyl-ACP → CO2 + ACP + 11-methyl-3-oxo-dodecanoyl-ACP  (cytosol)
   Genes: P73_RS13515 and P73_RS08510 and P73_RS04690

75. 11-methyl-3-oxo-dodecanoyl-ACP:NADP+ oxidoreductase (rxn05397_c0), EC 1.1.1.0
   NADPH + H+ + 11-methyl-3-oxo-dodecanoyl-ACP ⇌ NADP + 11-methyl-3-hydroxy-dodecanoyl-ACP  (cytosol)
   Genes: P73_RS22660 and P73_RS20430 and P73_RS22435 and P73_RS22575 and P73_RS20705 and P73_RS01135 and P73_RS10370 and P73_RS08500 and P73_RS15775 and P73_RS22330 and P73_RS05625 and P73_RS05650 and P73_RS14460 and P73_RS10895 and P73_RS15770 and P73_RS22020 and P73_RS10250

76. 11-methyl-3-hydroxy-dodecanoyl-ACP hydro-lyase (rxn05398_c0), EC 4.2.1.0
   11-methyl-3-hydroxy-dodecanoyl-ACP → H2O + 11-methyl-trans-dodec-2-enoyl-ACP  (cytosol)

77. 11-methyl-trans-dodec-2-enoyl-ACP:NAD+ oxidoreductase (A-specific) (rxn05442_c0), EC 1.3.1.0
   NADH + H+ + 11-methyl-trans-dodec-2-enoyl-ACP → NAD + 11-methyl-dodecanoyl-ACP  (cytosol)
   Genes: P73_RS06620 and P73_RS15075

78. 11-methyl-dodecanoyl-ACP:malonyl-[acyl-carrier-protein] C-acyltransferase (decarboxylating) (rxn05400_c0), EC 2.3.1.0
   Malonyl-acyl-carrierprotein- + 11-methyl-dodecanoyl-ACP → CO2 + ACP + 13-methyl-3-oxo-tetra-decanoyl-ACP  (cytosol)
   Genes: P73_RS13515 and P73_RS08510 and P73_RS04690

79. 13-methyl-3-oxo-tetra-decanoyl-ACP:NADP+ oxidoreductase (rxn05401_c0), EC 1.1.1.0
   NADPH + H+ + 13-methyl-3-oxo-tetra-decanoyl-ACP ⇌ NADP + 13-methyl-3-hydroxy-tetra-decanoyl-ACP  (cytosol)
   Genes: P73_RS22660 and P73_RS20705 and P73_RS01135 and P73_RS22575 and P73_RS10370 and P73_RS22435 and P73_RS20430 and P73_RS08500 and P73_RS15775 and P73_RS05625 and P73_RS22330 and P73_RS10895 and P73_RS14460 and P73_RS05650 and P73_RS15770 and P73_RS22020 and P73_RS10250

80. 13-methyl-3-hydroxy-tetra-decanoyl-ACP hydro-lyase (rxn05402_c0), EC 4.2.1.0
   13-methyl-3-hydroxy-tetra-decanoyl-ACP → H2O + 13-methyl-trans-tetra-dec-2-enoyl-ACP  (cytosol)

81. 13-methyl-trans-tetra-dec-2-enoyl-ACP:NAD+ oxidoreductase (A-specific) (rxn05443_c0), EC 1.3.1.0
   NADH + H+ + 13-methyl-trans-tetra-dec-2-enoyl-ACP → NAD + 13-methyl-tetra-decanoyl-ACP  (cytosol)
   Genes: P73_RS06620 and P73_RS15075

82. 13-methyl-tetra-decanoyl-ACP:malonyl-[acyl-carrier-protein] C-acyltransferase (decarboxylating) (rxn05404_c0), EC 2.3.1.0
   Malonyl-acyl-carrierprotein- + 13-methyl-tetra-decanoyl-ACP → CO2 + ACP + 15-methyl-3-oxo-hexa-decanoyl-ACP  (cytosol)
   Genes: P73_RS13515 and P73_RS08510 and P73_RS04690

83. 15-methyl-3-oxo-hexa-decanoyl-ACP:NADP+ oxidoreductase (rxn05405_c0), EC 1.1.1.0
   NADPH + H+ + 15-methyl-3-oxo-hexa-decanoyl-ACP ⇌ NADP + 15-methyl-3-hydroxy-hexa-decanoyl-ACP  (cytosol)
   Genes: P73_RS22660 and P73_RS20430 and P73_RS22575 and P73_RS22435 and P73_RS20705 and P73_RS01135 and P73_RS10370 and P73_RS08500 and P73_RS15775 and P73_RS22330 and P73_RS05625 and P73_RS05650 and P73_RS14460 and P73_RS10895 and P73_RS15770 and P73_RS22020 and P73_RS10250

84. 15-methyl-3-hydroxy-hexa-decanoyl-ACP hydro-lyase (rxn05406_c0), EC 4.2.1.0
   15-methyl-3-hydroxy-hexa-decanoyl-ACP → H2O + 15-methyl-trans-hexa-dec-2-enoyl-ACP  (cytosol)

85. 15-methyl-trans-hexa-dec-2-enoyl-ACP:NAD+ oxidoreductase (A-specific) (rxn05444_c0), EC 1.3.1.0
   NADH + H+ + 15-methyl-trans-hexa-dec-2-enoyl-ACP → NAD + 15-methyl-hexa-decanoyl-ACP  (cytosol)
   Genes: P73_RS06620 and P73_RS15075

86. 4-methyl-3-oxo-pentanoyl-ACP:NADP+ oxidoreductase (rxn05410_c0), EC 1.1.1.0
   NADPH + H+ + 4-methyl-3-oxo-pentanoyl-ACP ⇌ NADP + 4-methyl-3-hydroxy-pentanoyl-ACP  (cytosol)
   Genes: P73_RS01135 and P73_RS20430 and P73_RS22435 and P73_RS22575 and P73_RS10370 and P73_RS20705 and P73_RS22660 and P73_RS08500 and P73_RS15775 and P73_RS22330 and P73_RS05625 and P73_RS05650 and P73_RS14460 and P73_RS10895 and P73_RS15770 and P73_RS22020 and P73_RS10250

87. 4-methyl-3-oxo-hexanoyl-ACP:NADP+ oxidoreductase (rxn05360_c0), EC 1.1.1.0
   NADPH + H+ + 4-methyl-3-oxo-hexanoyl-ACP ⇌ NADP + 4-methyl-3-hydroxy-hexanoyl-ACP  (cytosol)
   Genes: P73_RS22660 and P73_RS20705 and P73_RS01135 and P73_RS22575 and P73_RS10370 and P73_RS20430 and P73_RS22435 and P73_RS08500 and P73_RS15775 and P73_RS05625 and P73_RS22330 and P73_RS10895 and P73_RS14460 and P73_RS05650 and P73_RS15770 and P73_RS22020 and P73_RS10250

88. 4-methyl-3-hydroxy-hexanoyl-ACP hydro-lyase (rxn05361_c0), EC 4.2.1.0
   4-methyl-3-hydroxy-hexanoyl-ACP → H2O + 4-methyl-trans-hex-2-enoyl-ACP  (cytosol)

89. 4-methyl-trans-hex-2-enoyl-ACP:NAD+ oxidoreductase (A-specific) (rxn05433_c0), EC 1.3.1.0
   NADH + H+ + 4-methyl-trans-hex-2-enoyl-ACP → NAD + 4-methyl-hexanoyl-ACP  (cytosol)
   Genes: P73_RS06620 and P73_RS15075

90. 4-methyl-hexanoyl-ACP:malonyl-[acyl-carrier-protein] C-acyltransferase (decarboxylating) (rxn05363_c0), EC 2.3.1.0
   Malonyl-acyl-carrierprotein- + 4-methyl-hexanoyl-ACP → CO2 + ACP + 6-methyl-3-oxo-octanoyl-ACP  (cytosol)
   Genes: P73_RS13515 and P73_RS08510 and P73_RS04690

91. 6-methyl-3-oxo-octanoyl-ACP:NADP+ oxidoreductase (rxn05364_c0), EC 1.1.1.0
   NADPH + H+ + 6-methyl-3-oxo-octanoyl-ACP ⇌ NADP + 6-methyl-3-hydroxy-octanoyl-ACP  (cytosol)
   Genes: P73_RS01135 and P73_RS20705 and P73_RS22660 and P73_RS22575 and P73_RS10370 and P73_RS22435 and P73_RS20430 and P73_RS08500 and P73_RS15775 and P73_RS05625 and P73_RS22330 and P73_RS10895 and P73_RS14460 and P73_RS05650 and P73_RS15770 and P73_RS22020 and P73_RS10250

92. 6-methyl-3-hydroxy-octanoyl-ACP hydro-lyase (rxn05365_c0), EC 4.2.1.0
   6-methyl-3-hydroxy-octanoyl-ACP → H2O + 6-methyl-trans-oct-2-enoyl-ACP  (cytosol)

93. 6-methyl-trans-oct-2-enoyl-ACP:NAD+ oxidoreductase (A-specific) (rxn05434_c0), EC 1.3.1.0
   NADH + H+ + 6-methyl-trans-oct-2-enoyl-ACP → NAD + 6-methyl-octanoyl-ACP  (cytosol)
   Genes: P73_RS06620 and P73_RS15075

94. 6-methyl-octanoyl-ACP:malonyl-[acyl-carrier-protein] C-acyltransferase (decarboxylating) (rxn05367_c0), EC 2.3.1.0
   Malonyl-acyl-carrierprotein- + 6-methyl-octanoyl-ACP → CO2 + ACP + 8-methyl-3-oxo-decanoyl-ACP  (cytosol)
   Genes: P73_RS13515 and P73_RS08510 and P73_RS04690

95. 8-methyl-3-oxo-decanoyl-ACP:NADP+ oxidoreductase (rxn05368_c0), EC 1.1.1.0
   NADPH + H+ + 8-methyl-3-oxo-decanoyl-ACP ⇌ NADP + 8-methyl-3-hydroxy-decanoyl-ACP  (cytosol)
   Genes: P73_RS22660 and P73_RS20705 and P73_RS01135 and P73_RS22575 and P73_RS10370 and P73_RS20430 and P73_RS22435 and P73_RS08500 and P73_RS15775 and P73_RS05625 and P73_RS22330 and P73_RS10895 and P73_RS14460 and P73_RS05650 and P73_RS15770 and P73_RS22020 and P73_RS10250

96. 8-methyl-3-hydroxy-decanoyl-ACP hydro-lyase (rxn05369_c0), EC 4.2.1.0
   8-methyl-3-hydroxy-decanoyl-ACP → H2O + 8-methyl-trans-dec-2-enoyl-ACP  (cytosol)

97. 8-methyl-trans-dec-2-enoyl-ACP:NAD+ oxidoreductase (A-specific) (rxn05435_c0), EC 1.3.1.0
   NADH + H+ + 8-methyl-trans-dec-2-enoyl-ACP → NAD + 8-methyl-decanoyl-ACP  (cytosol)
   Genes: P73_RS06620 and P73_RS15075

98. 8-methyl-decanoyl-ACP:malonyl-[acyl-carrier-protein] C-acyltransferase (decarboxylating) (rxn05371_c0), EC 2.3.1.0
   Malonyl-acyl-carrierprotein- + 8-methyl-decanoyl-ACP → CO2 + ACP + 10-methyl-3-oxo-dodecanoyl-ACP  (cytosol)
   Genes: P73_RS13515 and P73_RS08510 and P73_RS04690

99. 10-methyl-3-oxo-dodecanoyl-ACP:NADP+ oxidoreductase (rxn05372_c0), EC 1.1.1.0
   NADPH + H+ + 10-methyl-3-oxo-dodecanoyl-ACP ⇌ NADP + 10-methyl-3-hydroxy-dodecanoyl-ACP  (cytosol)
   Genes: P73_RS01135 and P73_RS20430 and P73_RS22435 and P73_RS22575 and P73_RS10370 and P73_RS20705 and P73_RS22660 and P73_RS08500 and P73_RS15775 and P73_RS22330 and P73_RS05625 and P73_RS05650 and P73_RS10895 and P73_RS14460 and P73_RS15770 and P73_RS22020 and P73_RS10250